Organism: Homo sapiens
Category: Metabolic

Description
A triglyceride (TG, triacylglycerol, TAG, or triacylglyceride) is an ester derived from glycerol and three fatty acids. Triglycerides are the main constituents of body fat in humans and other animals, as well as vegetable fat. They are also present in the blood to enable the bidirectional transference of adipose fat and blood glucose from the liver, and are a major component of human skin oils. (Wikipedia) De novo biosynthesis of triglycerides is also known as the phosphatidic acid pathway, and it is mainly associated with the liver and adipose tissue. All membrane-localized enzymes are coloured dark green in the image. First, dihydroxyacetone phosphate (or glycerone phosphate) from glycolysis is used by the cytosolic enzyme glycerol-3-phosphate dehydrogenase [NAD(+)] to synthesize sn-glycerol 3-phosphate. Second, the mitochondrial outer membrane enzyme glycerol-3-phosphate acyltransferase esterifies an acyl-group to the sn-1 position of sn-glycerol 3-phosphate to form 1-acyl-sn-glycerol 3-phosphate (lysophosphatidic acid or LPA). The next three steps are localized to the endoplasmic reticulum membrane. The enzyme 1-acyl-sn-glycerol-3-phosphate acyltransferase converts LPA into phosphatidic acid (1,2-diacyl-sn-glycerol 3-phosphate) by esterifying an acyl-group to the sn-2 position of the glycerol backbone. Next, magnesium-dependent phosphatidate phosphatase catalyzes the conversion of phosphatidic acid into diacylglycerol. Last, the enzyme diacylglycerol O-acyltransferase synthesizes triacylglycerol from diacylglycerol and a fatty acyl-CoA.

Proteins
Glycerol-3-phosphate acyltransferase 1, mitochondrial (GPAM, Q9HCL2); Glycerol-3-phosphate dehydrogenase [NAD(+)], cytoplasmic (GPD1, P21695); 1-acyl-sn-glycerol-3-phosphate acyltransferase alpha (AGPAT1, Q99943); Diacylglycerol O-acyltransferase 1 (DGAT1, O75907); Phosphatidate phosphatase LPIN1 (LPIN1, Q14693)

Metabolites
Anteisotridecanoyl-CoA; Coenzyme A; DG(8:0/i-21:0/0:0); Dihydroxyacetone phosphate; Glycerol 3-phosphate; Hydrogen Ion; Isoheneicosanoyl-CoA; LPA(8:0/0:0); NAD; NADH; Octanoyl-CoA; PA(8:0/i-21:0); Phosphate; TG(8:0/i-21:0/a-13:0); Water

Reactions and transport
1. NADH + Dihydroxyacetone phosphate + Hydrogen Ion => NAD + Glycerol 3-phosphate; catalysed by Glycerol-3-phosphate dehydrogenase [NAD(+)], cytoplasmic (GPD1)
2. Octanoyl-CoA + Glycerol 3-phosphate => Coenzyme A + LPA(8:0/0:0); catalysed by Glycerol-3-phosphate acyltransferase 1, mitochondrial (GPAM)
3. LPA(8:0/0:0) + Isoheneicosanoyl-CoA => Coenzyme A + PA(8:0/i-21:0); catalysed by 1-acyl-sn-glycerol-3-phosphate acyltransferase alpha (AGPAT1)
4. Water + PA(8:0/i-21:0) => DG(8:0/i-21:0/0:0) + Phosphate; catalysed by Phosphatidate phosphatase LPIN1 (LPIN1)
5. Anteisotridecanoyl-CoA + DG(8:0/i-21:0/0:0) => Coenzyme A + TG(8:0/i-21:0/a-13:0); catalysed by Diacylglycerol O-acyltransferase 1 (DGAT1)

Linked pathways
Glycolysis via Dihydroxyacetone phosphate

References
PMID 18238778, PMID 21873652, PMID 16214399, PMID 8944226, PMID 24549054, PMID 7772607, PMID 14702039, PMID 17974005

Pathway: De Novo Triacylglycerol Biosynthesis TG(8:0/i-21:0/a-13:0) (SMP0037790, PW038693)